Path2Models BMID000000141479: C5-Branched dibasic acid metabolism
Organism: Helicobacter pylori (strain J99 / ATCC 700824)
1 reaction.
The model assigns no subsystems; reactions are grouped by the KEGG pathway of their KEGG reaction, so a group may be only a fragment of its pathway. Arrows are two-way because the pipeline did not curate directions.

reaction | equation | compartment | EC | gene rule | PMID
MNXR392_i: pyruvate:pyruvate acetaldehydetransferase (decarboxylating) | H(+) + 2 pyruvate ⇌ CO(2) + 2-acetyllactate | intracellular | 2.2.1.6, 4.1.3.18 | - | -